One subsystem of AGORA2 Salmonella enterica subsp enterica serovar Enteritidis str 629163, a genome-scale metabolic model of Salmonella enterica subsp enterica serovar Enteritidis str 629163, version 2.01: 23 reactions and 22 genes.

reaction | equation | compartment | EC | gene rule | PMID
Carbamoyl-Phosphate Synthase (Glutamine-Hydrolysing) | 2 ATP + L-glutamine + H2O + Bicarbonate => 2 ADP + Carbamoyl phosphate + L-glutamate + 2 H+ + phosphate | cytosol | 6.3.5.5 | 891414.3.1977_4.peg or 891414.3.1978_1.peg | -
aspartate carbamoyltransferase | L-aspartate + Carbamoyl phosphate => N-Carbamoyl-L-aspartate + H+ + phosphate | cytosol | 2.1.3.2 | 891414.3.1116_5.peg | -
Dihydroorotase | (S)-dihydroorotate + H2O <=> N-Carbamoyl-L-aspartate + H+ | cytosol | 3.5.2.3 | 891414.3.4288_6.peg | -
CTP Synthase (Glutamine) | ATP + L-glutamine + H2O + UTP => ADP + CTP + L-glutamate + 2 H+ + phosphate | cytosol | 6.3.4.2 | 891414.3.2313_19.peg | -
dihydoorotic acid dehydrogenase (quinone8) | (S)-dihydroorotate + Ubiquinone-8 => Orotate + Ubiquinol-8 | cytosol | 1.3.5.2 | 891414.3.3825_12.peg | -
Orotidine-5-phosphate pyrophosphate phosphoribosyltransferase | Orotate + 5-Phospho-alpha-D-ribose 1-diphosphate => Orotidine 5-phosphate + Diphosphate | cytosol | 2.4.2.10 | 891414.3.721_13.peg | -
Orotidine-5-Phosphate Decarboxylase | H+ + Orotidine 5-phosphate => CO2 + UMP | cytosol | 4.1.1.23 | 891414.3.621_14.peg | -
dihydroorotic acid (menaquinone-8) | (S)-dihydroorotate + Menaquinone 8 => Menaquinol 8 + Orotate | cytosol | 1.3.5.2 | 891414.3.3825_12.peg | -
Uridine Kinase (ATP:Uridine) | ATP + Uridine => ADP + H+ + UMP | cytosol | 2.7.1.213, 2.7.1.48 | SEEE9163_RS28775 or WP_000132082.1 or (WP_000806786.1 or SEEE9163_RS35190) | -
cytidine kinase (dCTP:Cytidine) | Cytidine + dCTP => CMP + dCDP + H+ | cytosol | 2.7.1.48 | SEEE9163_RS28775 or (WP_000806786.1 or SEEE9163_RS35190) | -
cytidine kinase (dUTP:Cytidine) | Cytidine + dUTP => CMP + dUDP + H+ | cytosol | 2.7.1.48 | SEEE9163_RS28775 or (WP_000806786.1 or SEEE9163_RS35190) | -
cytidine kinase (dATP:Cytidine) | Cytidine + dATP => CMP + dADP + H+ | cytosol | 2.7.1.48 | SEEE9163_RS28775 or (SEEE9163_RS35190 or WP_000806786.1) | -
cytidine kinase (dGTP:Cytidine) | Cytidine + dGTP => CMP + dGDP + H+ | cytosol | 2.7.1.48 | SEEE9163_RS28775 or (SEEE9163_RS35190 or WP_000806786.1) | -
cytidine kinase (dTTP:Cytidine) | Cytidine + dTTP => CMP + dTDP + H+ | cytosol | 2.7.1.48 | SEEE9163_RS28775 or (WP_000806786.1 or SEEE9163_RS35190) | -
uridine kinase (GTP:Uridine) | GTP + Uridine => GDP + H+ + UMP | cytosol | 2.7.1.48 | SEEE9163_RS28775 or WP_000132082.1 or (SEEE9163_RS35190 or WP_000806786.1) | -
uridine kinase (ITP:Uridine) | ITP(3-) + Uridine => H+ + IDP(3-) + UMP | cytosol | 2.7.1.48 | SEEE9163_RS28775 or WP_000132082.1 or (SEEE9163_RS35190 or WP_000806786.1) | -
uridine kinase (UTP:Uridine) | Uridine + UTP => H+ + UDP + UMP | cytosol | 2.7.1.48 | SEEE9163_RS28775 or (SEEE9163_RS35190 or WP_000806786.1) | -
uridine kinase (dCTP:Uridine) | dCTP + Uridine => dCDP + H+ + UMP | cytosol | 2.7.1.48 | SEEE9163_RS28775 or (SEEE9163_RS35190 or WP_000806786.1) | -
uridine kinase (dUTP:Uridine) | dUTP + Uridine => dUDP + H+ + UMP | cytosol | 2.7.1.48 | SEEE9163_RS28775 or (WP_000806786.1 or SEEE9163_RS35190) | -
uridine kinase (dATP:Uridine) | dATP + Uridine => dADP + H+ + UMP | cytosol | 2.7.1.48 | SEEE9163_RS28775 or (SEEE9163_RS35190 or WP_000806786.1) | -
uridine kinase (dGTP:Uridine) | dGTP + Uridine => dGDP + H+ + UMP | cytosol | 2.7.1.48 | SEEE9163_RS28775 or (SEEE9163_RS35190 or WP_000806786.1) | -
uridine kinase (dTTP:Uridine) | dTTP + Uridine => dTDP + H+ + UMP | cytosol | 2.7.1.48 | SEEE9163_RS28775 or (SEEE9163_RS35190 or WP_000806786.1) | -
yUMP synthetase | alpha-D-Ribose 5-phosphate + uracil <=> H2O + Pseudouridine 5-phosphate | cytosol | 4.2.1.70 | (SEEE9163_RS40120 and SEEE9163_RS36695) or (SEEE9163_RS27235 and SEEE9163_RS33615 and (WP_000079130.1 or SEEE9163_RS43015) and SEEE9163_RS44645 and (WP_000846319.1 or SEEE9163_RS44390) and SEEE9163_RS29255) | -

Genes: 891414.3.1116_5.peg, 891414.3.1977_4.peg, 891414.3.1978_1.peg, 891414.3.2313_19.peg, 891414.3.3825_12.peg, 891414.3.4288_6.peg, 891414.3.621_14.peg, 891414.3.721_13.peg, SEEE9163_RS28775, WP_000132082.1, WP_000806786.1, SEEE9163_RS35190, SEEE9163_RS40120, SEEE9163_RS36695, SEEE9163_RS27235, SEEE9163_RS33615, WP_000079130.1, SEEE9163_RS43015, SEEE9163_RS44645, WP_000846319.1, SEEE9163_RS44390, SEEE9163_RS29255

Subsystem: Pyrimidine synthesis